# Aminobenzoate degradation - Ralstonia pickettii 12D
KEGG pathway rpf00627
Organism: Ralstonia pickettii 12D (Prokaryotes > Bacteria > Betaproteobacteria > Ralstonia)
Projected from a reference pathway through KEGG orthologs, so not all of it need apply to this organism.
Class: Metabolism > Xenobiotics biodegradation and metabolism

## Reactions
  Anthranilate => Anthraniloyl-CoA. ATP + Anthranilate + CoA <=> AMP + Diphosphate + Anthraniloyl-CoA (R00982, EC 6.2.1.32). Catalysed by 2-aminobenzoate-CoA ligase: Rpic12D_3949.
  Anthraniloyl-CoA => 2-Amino-5-oxocyclohex-1-enecarbonyl-CoA. Anthraniloyl-CoA + Oxygen + 2 NADH + 2 H+ <=> 2-Amino-5-oxocyclohex-1-enecarbonyl-CoA + H2O + 2 NAD+ (R03998, EC 1.14.13.40). Catalysed by anthraniloyl-CoA monooxygenase: Rpic12D_3944.
  Anthraniloyl-CoA => 2-Amino-5-oxocyclohex-1-enecarbonyl-CoA. Anthraniloyl-CoA + Oxygen + 2 NADPH + 2 H+ <=> 2-Amino-5-oxocyclohex-1-enecarbonyl-CoA + H2O + 2 NADP+ (R03999, EC 1.14.13.40). Catalysed by anthraniloyl-CoA monooxygenase: Rpic12D_3944.
  Benzoyl phosphate => Benzoate. Benzoyl phosphate + H2O <=> Benzoate + Orthophosphate (R01421, EC 3.6.1.7). Catalysed by acylphosphatase: Rpic12D_3245.
  4-Hydroxybenzaldehyde => 4-Hydroxybenzoate. 4-Hydroxybenzaldehyde + NAD+ + H2O <=> 4-Hydroxybenzoate + NADH + H+ (R01293, EC 1.2.1.28). Catalysed by benzaldehyde dehydrogenase (NAD): Rpic12D_1998.
  4-Hydroxyphenylglyoxylate => 4-Hydroxybenzaldehyde. 4-Hydroxyphenylglyoxylate <=> 4-Hydroxybenzaldehyde + CO2 (R02672, EC 4.1.1.7). Catalysed by benzoylformate decarboxylase: Rpic12D_1999.
  Parathion => Paraoxon. Parathion + [Reduced NADPH---hemoprotein reductase] + Oxygen <=> Paraoxon + [Oxidized NADPH---hemoprotein reductase] + Sulfur + H2O (R05259, EC 1.14.14.1). Catalysed by cytochrome P450 / NADPH-cytochrome P450 reductase: Rpic12D_4368.
  alpha-Oxo-benzeneacetic acid => Benzaldehyde. alpha-Oxo-benzeneacetic acid <=> Benzaldehyde + CO2 (R01764, EC 4.1.1.7). Catalysed by benzoylformate decarboxylase: Rpic12D_1999.
  Benzaldehyde => Benzoate. Benzaldehyde + NAD+ + H2O <=> Benzoate + NADH + H+ (R01419, EC 1.2.1.28). Catalysed by benzaldehyde dehydrogenase (NAD): Rpic12D_1998.
  Phenol => 4-Hydroxybenzoate. 4-Hydroxybenzoate <=> Phenol + CO2 (R01238, EC 4.1.1.61). Catalysed by flavin prenyltransferase: Rpic12D_2802.
  Crotonoyl-CoA => (S)-3-Hydroxybutanoyl-CoA. (S)-3-Hydroxybutanoyl-CoA <=> Crotonoyl-CoA + H2O (R03026, EC 4.2.1.17). Catalysed by enoyl-CoA hydratase: Rpic12D_2749.
  Thiobenzamide => Thiobenzamide S-oxide. Thiobenzamide + Oxygen + NADPH + H+ <=> Thiobenzamide S-oxide + NADP+ + H2O (R07836, EC 1.14.13.-). Catalysed by monooxygenase: Rpic12D_0445, Rpic12D_4462.
  Thiobenzamide S-oxide => Thiobenzamide S,S-dioxide. Thiobenzamide S-oxide + NADPH + H+ + Oxygen <=> Thiobenzamide S,S-dioxide + NADP+ + H2O (R07837, EC 1.14.13.-). Catalysed by monooxygenase: Rpic12D_0445, Rpic12D_4462.
  Benzamide => Benzoate. Benzamide + H2O <=> Benzoate + Ammonia (R05590, EC 3.5.1.4). Catalysed by amidase: Rpic12D_1453.
  3-Hydroxy-5-oxohexanoate => 3-Hydroxy-5-oxohexanoyl-CoA. 3-Hydroxy-5-oxohexanoate + Acetyl-CoA <=> 3-Hydroxy-5-oxohexanoyl-CoA + Acetate (R07832, EC 2.8.3.8). Catalysed by acetate CoA/acetoacetate CoA-transferase alpha subunit: Rpic12D_4141; acetate CoA/acetoacetate CoA-transferase beta subunit: Rpic12D_4140.
  3-Hydroxyaminophenol <=> Aminohydroquinone (R06988, EC 5.4.4.3). Catalysed by 3-(hydroxyamino)phenol mutase: Rpic12D_1179.
  3-Hydroxyaminophenol <=> 4-Aminocatechol (R09284, EC 5.4.4.3). Catalysed by 3-(hydroxyamino)phenol mutase: Rpic12D_1179.
  Links 4-Nitrobenzoate and 4-Hydroxylaminobenzoate. 4-Nitrobenzoate + 2 NADPH + 2 H+ <=> 4-Hydroxylaminobenzoate + 2 NADP+ + H2O (R13557, EC 1.7.1.-). Catalysed by 4-nitrobenzoate reductase: Rpic12D_1610.
